output_orthofinder_from_LF82 (PaulineGHG/aucomana): methylerythritol phosphate pathway I
Organism: an organism or community that the file does not name
7 reactions and 6 genes.

- 4-(cytidine 5'-diphospho)-2-C-methyl-D-erythritol + ATP → H+ + 2-phospho-4-(cytidine 5'-diphospho)-2-C-methyl-D-erythritol + ADP in the cytosol. 4-diphosphocytidyl-2-C-methyl-D-erythritol kinase, encoded by UTI89_C1402.
- 2-phospho-4-(cytidine 5'-diphospho)-2-C-methyl-D-erythritol → 2-C-methyl-D-erythritol-2,4-cyclodiphosphate + CMP in the cytosol. 2-C-methyl-D-erythritol 2,4-cyclodiphosphate synthase, encoded by UTI89_C3117.
- 2-C-methyl-D-erythritol 4-phosphate + NADP+ ⇌ 1-deoxy-D-xylulose 5-phosphate + NADPH + H+ in the cytosol. 1-deoxy-D-xylulose 5-phosphate reductoisomerase, encoded by UTI89_C0188.
- H+ + pyruvate + D-glyceraldehyde 3-phosphate → 1-deoxy-D-xylulose 5-phosphate + CO2 in the cytosol. 1-deoxy-D-xylulose-5-phosphate synthase, encoded by UTI89_C0443.
- (E)-4-hydroxy-3-methylbut-2-en-1-yl diphosphate + 2 a reduced ferredoxin [iron-sulfur] cluster + 2 H+ → isopentenyl diphosphate + 2 an oxidized ferredoxin [iron-sulfur] cluster + H2O in the cytosol. 4-hydroxy-3-methylbut-2-enyl diphosphate reductase, encoded by UTI89_C0031.
- isopentenyl diphosphate ⇌ prenyl diphosphate in the cytosol. Isopentenyl-diphosphate Delta-isomerase, encoded by UTI89_C3274.
- (E)-4-hydroxy-3-methylbut-2-en-1-yl diphosphate + 2 a reduced ferredoxin [iron-sulfur] cluster + 2 H+ → prenyl diphosphate + 2 an oxidized ferredoxin [iron-sulfur] cluster + H2O in the cytosol. 4-hydroxy-3-methylbut-2-enyl diphosphate reductase, encoded by UTI89_C0031.